A KEGG organism pathway
Organism: Pseudopropionibacterium propionicum (Prokaryotes > Bacteria > Actinomycetota > Arachnia)
Projected from a reference pathway through KEGG orthologs, so not all of it need apply to this organism.

Reactions:
* trans-Cinnamate => cis-3-(3-Carboxyethenyl)-3,5-cyclohexadiene-1,2-diol. trans-Cinnamate + Oxygen + NADH + H+ <=> cis-3-(3-Carboxyethenyl)-3,5-cyclohexadiene-1,2-diol + NAD+ (R06783, EC 1.14.12.19). Catalysed by 3-phenylpropionate/trans-cinnamate dioxygenase ferredoxin component: ndoA (HMPREF9154_1082).
* 2-Oxo-2,3-dihydrofuran-5-acetate => 3-Oxoadipate. 2-Oxo-2,3-dihydrofuran-5-acetate + H2O <=> 3-Oxoadipate (R02991, EC 3.1.1.24). Catalysed by 3-oxoadipate enol-lactonase: HMPREF9154_1191.
* 2-Carboxy-2,5-dihydro-5-oxofuran-2-acetate => 2-Oxo-2,3-dihydrofuran-5-acetate. 2-Carboxy-2,5-dihydro-5-oxofuran-2-acetate <=> 2-Oxo-2,3-dihydrofuran-5-acetate + CO2 (R03470, EC 4.1.1.44). Catalysed by 4-carboxymuconolactone decarboxylase: HMPREF9154_0079.
* Phenylpropanoate => cis-3-(Carboxy-ethyl)-3,5-cyclo-hexadiene-1,2-diol. Phenylpropanoate + Oxygen + NADH + H+ <=> cis-3-(Carboxy-ethyl)-3,5-cyclo-hexadiene-1,2-diol + NAD+ (R06782, EC 1.14.12.19). Catalysed by 3-phenylpropionate/trans-cinnamate dioxygenase ferredoxin component: ndoA.

Name of this pathway: Degradation of aromatic compounds - Pseudopropionibacterium propionicum
KEGG pathway ppc01220
Class: Pathway map
